Biosynthesis of secondary metabolites - Bifidobacterium animalis subsp. lactis AD011 (part 2 of 2)
KEGG pathway bla01110
Organism: Bifidobacterium animalis subsp. lactis AD011 (Prokaryotes > Bacteria > Actinomycetota > Bifidobacterium)
Genes are placed on KEGG's reference pathway by orthology. The organism may not use every step.

[Further reactions]
* Dimethylallyl diphosphate <=> tRNA containing 6-isopentenyladenosine. Dimethylallyl diphosphate + tRNA adenine <=> Diphosphate + tRNA containing 6-isopentenyladenosine (R01122, EC 2.5.1.75). Catalysed by tRNA dimethylallyltransferase: miaA (BLA_0928).
* Dimethylallyl diphosphate <=> 1-Hydroxy-2-methyl-2-butenyl 4-diphosphate. Dimethylallyl diphosphate + 2 Oxidized ferredoxin + H2O <=> 1-Hydroxy-2-methyl-2-butenyl 4-diphosphate + 2 Reduced ferredoxin + 2 H+ (R08210, EC 1.17.7.4). Catalysed by 4-hydroxy-3-methylbut-2-en-1-yl diphosphate reductase: ispH.
* Isochorismate <=> Salicylate. Isochorismate <=> Salicylate + Pyruvate (R06602, EC 4.2.99.21). Catalysed by isochorismate pyruvate lyase: BLA_1475.
* Diacetyl <=> (S)-Acetoin. Diacetyl + NADH + H+ <=> (S)-Acetoin + NAD+ (R09078, EC 1.1.1.304). Catalysed by meso-butanediol dehydrogenase / (S,S)-butanediol dehydrogenase / diacetyl reductase: butA (BLA_1253).
* L-Valine <=> 3-Methyl-2-oxobutanoic acid. L-Valine + Pyruvate <=> 3-Methyl-2-oxobutanoic acid + L-Alanine (R01215, EC 2.6.1.66). Catalysed by alanine-synthesizing transaminase: BLA_1362.
* 2-Oxoglutarate <=> Succinyl-CoA. 2-Oxoglutarate + CoA + NAD+ <=> Succinyl-CoA + CO2 + NADH + H+ (R08549, EC 1.2.1.105). Catalysed by dihydrolipoyl dehydrogenase: lpdA.
* L-Glutamate <=> 2-Oxoglutarate. 2 L-Glutamate + NADP+ <=> L-Glutamine + 2-Oxoglutarate + NADPH + H+ (R00114, EC 1.4.1.13). Catalysed by glutamate synthase (NADPH) large chain: gltB (BLA_1408); glutamate synthase (NADPH) small chain: gltD (BLA_1407).
* L-Glutamate <=> L-Glutamyl 5-phosphate. ATP + L-Glutamate <=> ADP + L-Glutamyl 5-phosphate (R00239, EC 2.7.2.11). Catalysed by glutamate 5-kinase: proB (BLA_0291).
* L-Glutamate <=> N-Acetyl-L-glutamate. Acetyl-CoA + L-Glutamate <=> CoA + N-Acetyl-L-glutamate (R00259, EC 2.3.1.1). Catalysed by glutamate N-acetyltransferase / amino-acid N-acetyltransferase: argJ (BLA_1246); N-acetylglutamate synthase: BLA_1389.
* N-Acetyl-L-glutamate <=> N-Acetyl-L-glutamate 5-phosphate. ATP + N-Acetyl-L-glutamate <=> ADP + N-Acetyl-L-glutamate 5-phosphate (R02649, EC 2.7.2.8). Catalysed by acetylglutamate kinase: argB (BLA_1247).
* 3-Phospho-D-glycerate <=> 3-Phospho-D-glyceroyl phosphate. ATP + 3-Phospho-D-glycerate <=> ADP + 3-Phospho-D-glyceroyl phosphate (R01512, EC 2.7.2.3). Catalysed by phosphoglycerate kinase: pgk (BLA_1366).
* 3-Phospho-D-glycerate <=> 3-Phosphonooxypyruvate. 3-Phospho-D-glycerate + NAD+ <=> 3-Phosphonooxypyruvate + NADH + H+ (R01513, EC 1.1.1.95). Catalysed by D-3-phosphoglycerate dehydrogenase / 2-oxoglutarate reductase: serA (BLA_0787).
* L-Serine <=> Pyruvate. L-Serine <=> Pyruvate + Ammonia (R00220, EC 4.3.1.17, 4.3.1.19). Catalysed by L-serine dehydratase: sdaA (BLA_1035); threonine dehydratase: ilvA (BLA_1516).
* L-Serine <=> O-Phospho-L-serine. O-Phospho-L-serine + H2O <=> L-Serine + Orthophosphate (R00582, EC 3.1.3.3). Catalysed by phosphoserine phosphatase: serB (BLA_1163).
* O-Phospho-L-serine <=> 3-Phosphonooxypyruvate. O-Phospho-L-serine + 2-Oxoglutarate <=> 3-Phosphonooxypyruvate + L-Glutamate (R04173, EC 2.6.1.52). Catalysed by phosphoserine aminotransferase: BLA_0429.
* L-Serine <=> L-Cysteine. L-Serine + Hydrogen sulfide <=> L-Cysteine + H2O (R00891, EC 4.2.1.22). Catalysed by cystathionine beta-synthase: cbsSV (BLA_1096).
* L-Serine <=> L-Cystathionine. L-Serine + L-Homocysteine <=> L-Cystathionine + H2O (R01290, EC 4.2.1.22). Catalysed by cystathionine beta-synthase: cbsSV.
* L-Cystathionine <=> L-Homocysteine. L-Cystathionine + H2O <=> L-Homocysteine + Ammonia + Pyruvate (R01286, EC 4.4.1.13). Catalysed by cysteine-S-conjugate beta-lyase: metC (BLA_0411); cysteine-S-conjugate beta-lyase: BLA_0975.
* 2-(2'-Methylthio)ethylmalic acid <=> 3-(2'-Methylthio)ethylmalic acid (R08620, EC 4.2.1.170). Catalysed by 3-isopropylmalate/(R)-2-methylmalate dehydratase large subunit: leuC.
* 2-Oxo-5-methylthiopentanoic acid <=> Homomethionine. 2-Oxo-5-methylthiopentanoic acid + L-Amino acid <=> Homomethionine + 2-Oxo acid (R08622, EC 2.6.1.-). Catalysed by branched-chain amino acid aminotransferase: ilvE.
* L-Homocysteine <=> L-Methionine. 5-Methyltetrahydropteroyltri-L-glutamate + L-Homocysteine <=> Tetrahydropteroyltri-L-glutamate + L-Methionine (R04405, EC 2.1.1.14). Catalysed by 5-methyltetrahydropteroyltriglutamate--homocysteine methyltransferase: metE (BLA_1400).
* 2-Phospho-D-glycerate <=> Phosphoenolpyruvate. 2-Phospho-D-glycerate <=> Phosphoenolpyruvate + H2O (R00658, EC 4.2.1.11). Catalysed by enolase 1/2/3: eno (BLA_1030).
* 2-Phospho-D-glycerate <=> 3-Phospho-D-glycerate (R01518, EC 5.4.2.11). Catalysed by 2,3-bisphosphoglycerate-dependent phosphoglycerate mutase: gpm (BLA_0423), BLA_1274.
* Ammonia <=> L-Glutamine. L-Glutamine + H2O <=> L-Glutamate + Ammonia (R00256, EC 6.3.5.5). Catalysed by carbamoyl-phosphate synthase large subunit: carB; carbamoyl-phosphate synthase small subunit: carA.
* L-Proline <=> (S)-1-Pyrroline-5-carboxylate. L-Proline + NAD+ <=> (S)-1-Pyrroline-5-carboxylate + NADH + H+ (R01248, EC 1.5.1.2). Catalysed by pyrroline-5-carboxylate reductase: proC (BLA_0993).
* L-Proline <=> (S)-1-Pyrroline-5-carboxylate. L-Proline + NADP+ <=> (S)-1-Pyrroline-5-carboxylate + NADPH + H+ (R01251, EC 1.5.1.2). Catalysed by pyrroline-5-carboxylate reductase: proC.
* Links sn-Glycerol 3-phosphate and Glycerol. sn-Glycerol 3-phosphate + H2O <=> Glycerol + Orthophosphate (R00841, EC 3.1.3.21). Catalysed by glycerol-1-phosphatase: BLA_1257.
* Phosphatidate <=> CDP-diacylglycerol. CTP + Phosphatidate <=> Diphosphate + CDP-diacylglycerol (R01799, EC 2.7.7.41). Catalysed by phosphatidate cytidylyltransferase: cdsA (BLA_1299).
* Phosphatidate <=> 1-Acyl-sn-glycerol 3-phosphate. Phosphatidate + CoA <=> 1-Acyl-sn-glycerol 3-phosphate + Acyl-CoA (R02241, EC 2.3.1.51). Catalysed by 1-acyl-sn-glycerol-3-phosphate acyltransferase: BLA_0940.
* L-Glutamate 5-semialdehyde <=> L-Glutamyl 5-phosphate. L-Glutamate 5-semialdehyde + Orthophosphate + NADP+ <=> L-Glutamyl 5-phosphate + NADPH + H+ (R03313, EC 1.2.1.41). Catalysed by glutamate-5-semialdehyde dehydrogenase: proA (BLA_1265).
* N-Acetyl-L-glutamate 5-semialdehyde <=> N-Acetyl-L-glutamate 5-phosphate. N-Acetyl-L-glutamate 5-semialdehyde + Orthophosphate + NADP+ <=> N-Acetyl-L-glutamate 5-phosphate + NADPH + H+ (R03443, EC 1.2.1.38). Catalysed by N-acetyl-gamma-glutamyl-phosphate reductase: argC (BLA_1245).
* sn-Glycerol 3-phosphate <=> Glycerone phosphate. sn-Glycerol 3-phosphate + NAD+ <=> Glycerone phosphate + NADH + H+ (R00842, EC 1.1.1.94). Catalysed by glycerol-3-phosphate dehydrogenase (NAD(P)+): BLA_0235.
* sn-Glycerol 3-phosphate <=> Glycerone phosphate. sn-Glycerol 3-phosphate + NADP+ <=> Glycerone phosphate + NADPH + H+ (R00844, EC 1.1.1.94). Catalysed by glycerol-3-phosphate dehydrogenase (NAD(P)+): BLA_0235.
* D-Ribulose 5-phosphate <=> D-Xylulose 5-phosphate (R01529, EC 5.1.3.1). Catalysed by ribulose-phosphate 3-epimerase: rpe (BLA_1313).
* D-Fructose 1,6-bisphosphate <=> Glycerone phosphate + D-Glyceraldehyde 3-phosphate (R01068, EC 4.1.2.13). Catalysed by fructose-bisphosphate aldolase, class II: fbaA (BLA_0119).
* D-Glyceraldehyde 3-phosphate <=> Glycerone phosphate (R01015, EC 5.3.1.1). Catalysed by triosephosphate isomerase (TIM): tpiA (BLA_1365).
* D-Glyceraldehyde 3-phosphate <=> 3-Phospho-D-glyceroyl phosphate. D-Glyceraldehyde 3-phosphate + Orthophosphate + NAD+ <=> 3-Phospho-D-glyceroyl phosphate + NADH + H+ (R01061, EC 1.2.1.12). Catalysed by glyceraldehyde 3-phosphate dehydrogenase (phosphorylating): gap (BLA_0740).
* D-Glyceraldehyde 3-phosphate + D-Fructose 6-phosphate <=> D-Erythrose 4-phosphate + D-Xylulose 5-phosphate. D-Fructose 6-phosphate + D-Glyceraldehyde 3-phosphate <=> D-Erythrose 4-phosphate + D-Xylulose 5-phosphate (R01067, EC 2.2.1.1). Catalysed by transketolase: tkt (BLA_1357).
* D-Glyceraldehyde 3-phosphate + Sedoheptulose 7-phosphate <=> D-Xylulose 5-phosphate + D-Ribose 5-phosphate. Sedoheptulose 7-phosphate + D-Glyceraldehyde 3-phosphate <=> D-Ribose 5-phosphate + D-Xylulose 5-phosphate (R01641, EC 2.2.1.1). Catalysed by transketolase: tkt.
* D-Ribose 5-phosphate <=> 5-Phospho-alpha-D-ribose 1-diphosphate. ATP + D-Ribose 5-phosphate <=> AMP + 5-Phospho-alpha-D-ribose 1-diphosphate (R01049, EC 2.7.6.1). Catalysed by ribose-phosphate pyrophosphokinase: prsA (BLA_0693), kprS (BLA_1268).
* D-Ribose 5-phosphate <=> D-Ribulose 5-phosphate (R01056, EC 5.3.1.6). Catalysed by ribose 5-phosphate isomerase A: rpiA (BLA_0399).
* D-Glyceraldehyde 3-phosphate + Sedoheptulose 7-phosphate <=> D-Erythrose 4-phosphate + D-Fructose 6-phosphate. Sedoheptulose 7-phosphate + D-Glyceraldehyde 3-phosphate <=> D-Erythrose 4-phosphate + D-Fructose 6-phosphate (R08575, EC 2.2.1.2). Catalysed by transaldolase: tal (BLA_1358).
* 2-Oxoadipate <=> Glutaryl-CoA. 2-Oxoadipate + CoA + NAD+ <=> Glutaryl-CoA + CO2 + NADH + H+ (R01933, EC 1.2.1.-). Catalysed by dihydrolipoyl dehydrogenase: lpdA.
* Indole <=> L-Tryptophan. L-Serine + Indole <=> L-Tryptophan + H2O (R00674, EC 4.2.1.20). Catalysed by tryptophan synthase alpha chain: trpA; tryptophan synthase beta chain: trpB.
* Propanoyl-CoA <=> (S)-Methylmalonyl-CoA. ATP + Propanoyl-CoA + HCO3- <=> ADP + Orthophosphate + (S)-Methylmalonyl-CoA (R01859, EC 6.4.1.3). Catalysed by propionyl-CoA carboxylase beta subunit: pccB (BLA_0301); acetyl-CoA/propionyl-CoA/long-chain acyl-CoA carboxylase, biotin carboxylase, biotin carboxyl carrier protein: BLA_0132, jadJ.
* Prephenate <=> 3-(4-Hydroxyphenyl)pyruvate. Prephenate + NAD+ <=> 3-(4-Hydroxyphenyl)pyruvate + CO2 + NADH + H+ (R01728, EC 1.3.1.12). Catalysed by prephenate dehydrogenase: tyrA (BLA_0728).
* Isocitrate <=> Oxalosuccinate. Isocitrate + NADP+ <=> Oxalosuccinate + NADPH + H+ (R01899, EC 1.1.1.42). Catalysed by isocitrate dehydrogenase: BLA_1290.
* Oxalosuccinate <=> 2-Oxoglutarate. Oxalosuccinate <=> 2-Oxoglutarate + CO2 (R00268, EC 1.1.1.42). Catalysed by isocitrate dehydrogenase: BLA_1290.
* D-Glucose 1-phosphate <=> alpha-D-Glucose 6-phosphate (R00959, EC 5.4.2.2). Catalysed by phosphoglucomutase: pgm (BLA_0403).
* alpha-D-Glucose 6-phosphate <=> beta-D-Glucose 6-phosphate (R02739, EC 5.3.1.9). Catalysed by glucose-6-phosphate isomerase: pgi (BLA_0279).
* beta-D-Glucose 6-phosphate <=> D-Glucono-1,5-lactone 6-phosphate. beta-D-Glucose 6-phosphate + NADP+ <=> D-Glucono-1,5-lactone 6-phosphate + NADPH + H+ (R02736, EC 1.1.1.363, 1.1.1.49). Catalysed by glucose-6-phosphate 1-dehydrogenase: zwf (BLA_1010).
* D-Glucono-1,5-lactone 6-phosphate <=> 6-Phospho-D-gluconate. D-Glucono-1,5-lactone 6-phosphate + H2O <=> 6-Phospho-D-gluconate (R02035, EC 3.1.1.31). Catalysed by 6-phosphogluconolactonase: BLA_1008.
* 6-Phospho-D-gluconate <=> D-Ribulose 5-phosphate. 6-Phospho-D-gluconate + NADP+ <=> D-Ribulose 5-phosphate + CO2 + NADPH + H+ (R01528, EC 1.1.1.44). Catalysed by 6-phosphogluconate dehydrogenase: gnd (BLA_1007).
* 6-Phospho-D-gluconate <=> D-Ribulose 5-phosphate. 6-Phospho-D-gluconate + NAD+ <=> D-Ribulose 5-phosphate + CO2 + NADH + H+ (R10221, EC 1.1.1.343). Catalysed by 6-phosphogluconate dehydrogenase: gnd.
* beta-D-Glucose 6-phosphate <=> D-Glucono-1,5-lactone 6-phosphate. beta-D-Glucose 6-phosphate + NAD+ <=> D-Glucono-1,5-lactone 6-phosphate + NADH + H+ (R10907, EC 1.1.1.363). Catalysed by glucose-6-phosphate 1-dehydrogenase: zwf.
* alpha-D-Glucose 6-phosphate <=> beta-D-Fructose 6-phosphate (R02740, EC 5.3.1.9). Catalysed by glucose-6-phosphate isomerase: pgi.
* alpha-D-Glucose 6-phosphate <=> D-Fructose 6-phosphate (R13199, EC 5.3.1.9). Catalysed by glucose-6-phosphate isomerase: pgi.
* D-Glucose 1-phosphate <=> D-Glucose 6-phosphate (R08639, EC 5.4.2.2). Catalysed by phosphoglucomutase: pgm.
* D-Glucose 6-phosphate <=> D-Fructose 6-phosphate (R00771, EC 5.3.1.9). Catalysed by glucose-6-phosphate isomerase: pgi.
* D-Glucose 6-phosphate <=> 1D-myo-Inositol 3-phosphate (R07324, EC 5.5.1.4). Catalysed by myo-inositol-1-phosphate synthase: BLA_0209.
* 1D-myo-Inositol 3-phosphate <=> myo-Inositol. 1D-myo-Inositol 3-phosphate + H2O <=> myo-Inositol + Orthophosphate (R01187, EC 3.1.3.25). Catalysed by myo-inositol-1(or 4)-monophosphatase: BLA_1167.
* Starch <=> D-Glucose 1-phosphate. Starch + Orthophosphate <=> Amylose + D-Glucose 1-phosphate (R02111, EC 2.4.1.1). Catalysed by glycogen phosphorylase: glgP (BLA_0066); 4-alpha-glucanotransferase: malQ (BLA_0353), malQ (BLA_0908); pullulanase: pulA (BLA_0903).
* Starch <=> Maltose + Dextrin. Starch <=> Dextrin + Maltose (R02112, EC 3.2.1.1). Catalysed by alpha-amylase: amy (BLA_1466).
* Maltodextrin <=> Maltose. Maltodextrin + H2O <=> Maltose (R11262, EC 3.2.1.1). Catalysed by alpha-amylase: amy.
* L-Homoserine <=> O-Succinyl-L-homoserine. Succinyl-CoA + L-Homoserine <=> CoA + O-Succinyl-L-homoserine (R01777, EC 2.3.1.46). Catalysed by homoserine O-succinyltransferase/O-acetyltransferase: metA (BLA_0637).
* O-Succinyl-L-homoserine <=> Succinate + L-Cystathionine. O-Succinyl-L-homoserine + L-Cysteine <=> L-Cystathionine + Succinate (R03260, EC 2.5.1.48). Catalysed by cystathionine gamma-synthase: metB (BLA_1095).
* Succinate <=> Succinyl-CoA. ATP + Succinate + CoA <=> ADP + Orthophosphate + Succinyl-CoA (R00405, EC 6.2.1.5). Catalysed by succinyl-CoA synthetase alpha subunit: sucD (BLA_1337); succinyl-CoA synthetase beta subunit: sucC (BLA_1338).
* Succinate <=> Fumarate. Quinone + Succinate <=> Hydroquinone + Fumarate (R02164, EC 1.3.5.1). Catalysed by succinate dehydrogenase flavoprotein subunit: sdhA (BLA_0980); succinate dehydrogenase iron-sulfur subunit: BLA_0979.
* L-Threonine <=> Glycine. L-Threonine <=> Glycine + Acetaldehyde (R00751, EC 4.1.2.48). Catalysed by threonine aldolase: tal (BLA_1144).
* L-Threonine <=> 2-Oxobutanoate. L-Threonine <=> 2-Oxobutanoate + Ammonia (R00996, EC 4.3.1.19). Catalysed by threonine dehydratase: ilvA.
* Aminofructose 6-phosphate <=> Iminoerythrose 4-phosphate. Aminofructose 6-phosphate + D-Ribose 5-phosphate <=> Iminoerythrose 4-phosphate + Sedoheptulose 7-phosphate (R06590, EC 2.2.1.1). Catalysed by transketolase: tkt.
* AMP <=> ADP. ATP + AMP <=> 2 ADP (R00127, EC 2.7.4.3). Catalysed by adenylate kinase: adk (BLA_0383).
* IMP <=> 1-(5'-Phosphoribosyl)-5-formamido-4-imidazolecarboxamide. IMP + H2O <=> 1-(5'-Phosphoribosyl)-5-formamido-4-imidazolecarboxamide (R01127, EC 3.5.4.10). Catalysed by phosphoribosylaminoimidazolecarboxamide formyltransferase / IMP cyclohydrolase: purH (BLA_1335).
* IMP <=> Xanthosine 5'-phosphate. IMP + NAD+ + H2O <=> Xanthosine 5'-phosphate + NADH + H+ (R01130, EC 1.1.1.205). Catalysed by IMP dehydrogenase: guaB (BLA_1059), BLA_1291.
* Xanthosine 5'-phosphate <=> Xanthine. Xanthosine 5'-phosphate + Diphosphate <=> Xanthine + 5-Phospho-alpha-D-ribose 1-diphosphate (R02142, EC 2.4.2.22, 2.4.2.8). Catalysed by hypoxanthine phosphoribosyltransferase: hpt (BLA_0473); xanthine phosphoribosyltransferase: xpt (BLA_1460).
* Xanthosine 5'-phosphate <=> Xanthosine. Xanthosine 5'-phosphate + H2O <=> Xanthosine + Orthophosphate (R02719, EC 3.1.3.5). Catalysed by 5'-nucleotidase: BLA_0440.
* (S)-Lactate <=> Pyruvate. (S)-Lactate + NAD+ <=> Pyruvate + NADH + H+ (R00703, EC 1.1.1.27). Catalysed by L-lactate dehydrogenase: ldh (BLA_0305), BLA_0792.
* Ethanol <=> Acetaldehyde. Ethanol + NAD+ <=> Acetaldehyde + NADH + H+ (R00754, EC 1.1.1.1). Catalysed by acetaldehyde dehydrogenase / alcohol dehydrogenase: adh (BLA_0358).
* 5-Phosphoribosylamine <=> 5-Phospho-alpha-D-ribose 1-diphosphate. 5-Phosphoribosylamine + Diphosphate + L-Glutamate <=> L-Glutamine + 5-Phospho-alpha-D-ribose 1-diphosphate + H2O (R01072, EC 2.4.2.14). Catalysed by amidophosphoribosyltransferase: purF (BLA_1128).
* L-Leucine <=> 4-Methyl-2-oxopentanoate. L-Leucine + 2-Oxoglutarate <=> 4-Methyl-2-oxopentanoate + L-Glutamate (R01090, EC 2.6.1.42). Catalysed by branched-chain amino acid aminotransferase: ilvE.
* alpha-D-Glucose <=> beta-D-Glucose (R01602, EC 5.1.3.3). Catalysed by aldose 1-epimerase: BLA_0743.
* beta-D-Glucose <=> beta-D-Glucose 6-phosphate. Polyphosphate + beta-D-Glucose <=> Polyphosphate + beta-D-Glucose 6-phosphate (R02187, EC 2.7.1.63). Catalysed by polyphosphate glucokinase: ppgK (BLA_1218).
* Apo-[acyl-carrier protein] <=> Acyl-carrier protein. CoA + Apo-[acyl-carrier protein] <=> Adenosine 3',5'-bisphosphate + Acyl-carrier protein (R01625, EC 2.7.8.7). Catalysed by holo-[acyl-carrier protein] synthase: BLA_0303.
* alpha-D-Glucose <=> alpha-D-Glucose 6-phosphate. Polyphosphate + alpha-D-Glucose <=> Polyphosphate + alpha-D-Glucose 6-phosphate (R02189, EC 2.7.1.63). Catalysed by polyphosphate glucokinase: ppgK.
* N-Acetylornithine <=> N-Acetyl-L-glutamate 5-semialdehyde. N-Acetylornithine + 2-Oxoglutarate <=> N-Acetyl-L-glutamate 5-semialdehyde + L-Glutamate (R02283, EC 2.6.1.11). Catalysed by acetylornithine/N-succinyldiaminopimelate aminotransferase: argD (BLA_1248).
* Prunasin <=> Mandelonitrile. Prunasin + H2O <=> Mandelonitrile + D-Glucose (R02558, EC 3.2.1.21). Catalysed by beta-glucosidase: BLA_0039, bglX; beta-glucosidase: BLA_0141.
* (R,R)-Butane-2,3-diol <=> (R)-Acetoin. (R,R)-Butane-2,3-diol + NAD+ <=> (R)-Acetoin + NADH + H+ (R02946, EC 1.1.1.4). Catalysed by meso-butanediol dehydrogenase / (S,S)-butanediol dehydrogenase / diacetyl reductase: butA.
* Prunasin <=> Amygdalin. Prunasin + D-Glucose <=> Amygdalin + H2O (R02985, EC 3.2.1.21). Catalysed by beta-glucosidase: BLA_0039, bglX; beta-glucosidase: BLA_0141.
* (S,S)-Butane-2,3-diol <=> (S)-Acetoin. (S,S)-Butane-2,3-diol + NAD+ <=> (S)-Acetoin + NADH + H+ (R03707, EC 1.1.1.76). Catalysed by meso-butanediol dehydrogenase / (S,S)-butanediol dehydrogenase / diacetyl reductase: butA.
* 5-Phosphoribosylamine <=> 5'-Phosphoribosylglycinamide. ATP + 5-Phosphoribosylamine + Glycine <=> ADP + Orthophosphate + 5'-Phosphoribosylglycinamide (R04144, EC 6.3.4.13). Catalysed by phosphoribosylamine---glycine ligase: purD (BLA_1126).
* 5'-Phosphoribosyl-N-formylglycinamide <=> 2-(Formamido)-N1-(5'-phosphoribosyl)acetamidine. ATP + 5'-Phosphoribosyl-N-formylglycinamide + L-Glutamine + H2O <=> ADP + Orthophosphate + 2-(Formamido)-N1-(5'-phosphoribosyl)acetamidine + L-Glutamate (R04463, EC 6.3.5.3). Catalysed by phosphoribosylformylglycinamidine synthase: BLA_1140.
* 2-(Formamido)-N1-(5'-phosphoribosyl)acetamidine <=> Aminoimidazole ribotide. ATP + 2-(Formamido)-N1-(5'-phosphoribosyl)acetamidine <=> ADP + Orthophosphate + Aminoimidazole ribotide (R04208, EC 6.3.3.1). Catalysed by phosphoribosylformylglycinamidine cyclo-ligase: purM (BLA_1127).
* Aminoimidazole ribotide <=> 5-Carboxyamino-1-(5-phospho-D-ribosyl)imidazole. ATP + Aminoimidazole ribotide + HCO3- <=> ADP + Orthophosphate + 5-Carboxyamino-1-(5-phospho-D-ribosyl)imidazole (R07404, EC 6.3.4.18). Catalysed by 5-(carboxyamino)imidazole ribonucleotide synthase: purK (BLA_1122).
* 5-Carboxyamino-1-(5-phospho-D-ribosyl)imidazole <=> 1-(5-Phospho-D-ribosyl)-5-amino-4-imidazolecarboxylate (R07405, EC 5.4.99.18). Catalysed by 5-(carboxyamino)imidazole ribonucleotide mutase: purE (BLA_1121).
* 1-(5-Phospho-D-ribosyl)-5-amino-4-imidazolecarboxylate <=> 1-(5'-Phosphoribosyl)-5-amino-4-(N-succinocarboxamide)-imidazole. ATP + 1-(5-Phospho-D-ribosyl)-5-amino-4-imidazolecarboxylate + L-Aspartate <=> ADP + Orthophosphate + 1-(5'-Phosphoribosyl)-5-amino-4-(N-succinocarboxamide)-imidazole (R04591, EC 6.3.2.6). Catalysed by phosphoribosylaminoimidazole-succinocarboxamide synthase: purC (BLA_1141).
* 1-(5'-Phosphoribosyl)-5-amino-4-(N-succinocarboxamide)-imidazole <=> 1-(5'-Phosphoribosyl)-5-amino-4-imidazolecarboxamide. 1-(5'-Phosphoribosyl)-5-amino-4-(N-succinocarboxamide)-imidazole <=> Fumarate + 1-(5'-Phosphoribosyl)-5-amino-4-imidazolecarboxamide (R04559, EC 4.3.2.2). Catalysed by adenylosuccinate lyase: purB (BLA_1172).
* 1-(5'-Phosphoribosyl)-5-amino-4-imidazolecarboxamide <=> 1-(5'-Phosphoribosyl)-5-formamido-4-imidazolecarboxamide. 10-Formyltetrahydrofolate + 1-(5'-Phosphoribosyl)-5-amino-4-imidazolecarboxamide <=> Tetrahydrofolate + 1-(5'-Phosphoribosyl)-5-formamido-4-imidazolecarboxamide (R04560, EC 2.1.2.3). Catalysed by phosphoribosylaminoimidazolecarboxamide formyltransferase / IMP cyclohydrolase: purH.
* 5'-Phosphoribosylglycinamide <=> 5'-Phosphoribosyl-N-formylglycinamide. Formate + ATP + 5'-Phosphoribosylglycinamide <=> ADP + Orthophosphate + 5'-Phosphoribosyl-N-formylglycinamide (R06974, EC 6.3.1.21). Catalysed by phosphoribosylglycinamide formyltransferase 2: purT (BLA_1142).
* meso-2,3-Butanediol <=> (R)-Acetoin. meso-2,3-Butanediol + NAD+ <=> (R)-Acetoin + NADH + H+ (R10505, EC 1.1.1.-). Catalysed by meso-butanediol dehydrogenase / (S,S)-butanediol dehydrogenase / diacetyl reductase: butA.
* Very-long-chain acyl-CoA <=> Very-long-chain alpha-carboxyacyl-CoA. ATP + Very-long-chain acyl-CoA + HCO3- <=> ADP + Orthophosphate + Very-long-chain alpha-carboxyacyl-CoA (R13256, EC 6.4.1.-). Catalysed by acetyl-CoA/propionyl-CoA/long-chain acyl-CoA carboxylase, biotin carboxylase, biotin carboxyl carrier protein: BLA_0132, jadJ.
* UDP-glucose <=> D-Glucose 1-phosphate. UTP + D-Glucose 1-phosphate <=> Diphosphate + UDP-glucose (R00289, EC 2.7.7.9). Catalysed by UTP--glucose-1-phosphate uridylyltransferase: ugpA (BLA_1330).
* D-Fructose <=> D-Fructose 6-phosphate. ATP + D-Fructose <=> ADP + D-Fructose 6-phosphate (R00760, EC 2.7.1.4). Catalysed by fructokinase: BLA_0756.
* Sucrose <=> D-Fructose. Sucrose + H2O <=> D-Fructose + D-Glucose (R00801, EC 3.2.1.20, 3.2.1.26). Catalysed by alpha-glucosidase: aglA (BLA_0706), aglA (BLA_0914); beta-fructofuranosidase: cscA (BLA_0819).
* Enzyme N6-(dihydrolipoyl)lysine + NAD+ <=> Enzyme N6-(lipoyl)lysine + NADH + H+ (R07618, EC 1.8.1.4). Catalysed by dihydrolipoyl dehydrogenase: lpdA.

[Other genes on the map]
* BLA_0878: glutamine amidotransferase, class-II [K07008; EC 3.5.1.118]

[Modules complete in this genome]
* Valine/isoleucine biosynthesis, pyruvate => valine / 2-oxobutanoate => isoleucine (M00019)
* Threonine biosynthesis, aspartate => homoserine => threonine (M00018)
* Leucine biosynthesis, 2-oxoisovalerate => 2-oxoisocaproate (M00432)
* dTDP-L-Rha biosynthesis, Glc-1P => dTDP-L-Rha (M00793)

[Related pathways]
* Glycolysis / Gluconeogenesis; Citrate cycle (TCA cycle); Pentose phosphate pathway; Ascorbate and aldarate metabolism; Arginine biosynthesis; Purine metabolism; Alanine, aspartate and glutamate metabolism; Glycine, serine and threonine metabolism; Monobactam biosynthesis; Cysteine and methionine metabolism; Valine, leucine and isoleucine degradation; Valine, leucine and isoleucine biosynthesis; Lysine biosynthesis; Carbapenem biosynthesis; Histidine metabolism; Phenylalanine, tyrosine and tryptophan biosynthesis; Novobiocin biosynthesis; Cyanoamino acid metabolism; Starch and sucrose metabolism; Streptomycin biosynthesis; Polyketide sugar unit biosynthesis; Acarbose and validamycin biosynthesis; Glycerophospholipid metabolism; Glyoxylate and dicarboxylate metabolism; Butanoate metabolism; Riboflavin metabolism; Pantothenate and CoA biosynthesis; Terpenoid backbone biosynthesis; Biosynthesis of various plant secondary metabolites
